De Novo Triacylglycerol Biosynthesis TG(20:2(11Z,14Z)/20:4(8Z,11Z,14Z,17Z)/20:2(11Z,14Z)) (SMP0141173, PW142841)

Organism: Mus musculus
Category: Metabolite Pathway / Metabolic
Propagated by homology from PW035628

Summary:
A triglyceride (TG, triacylglycerol, TAG, or triacylglyceride) is an ester derived from glycerol and three fatty acids. Triglycerides are the main constituents of body fat in humans and other animals, as well as vegetable fat. They are also present in the blood to enable the bidirectional transference of adipose fat and blood glucose from the liver, and are a major component of human skin oils. (Wikipedia) De novo biosynthesis of triglycerides is also known as the phosphatidic acid pathway, and it is mainly associated with the liver and adipose tissue. All membrane-localized enzymes are coloured dark green in the image. First, dihydroxyacetone phosphate (or glycerone phosphate) from glycolysis is used by the cytosolic enzyme glycerol-3-phosphate dehydrogenase [NAD(+)] to synthesize sn-glycerol 3-phosphate. Second, the mitochondrial outer membrane enzyme glycerol-3-phosphate acyltransferase esterifies an acyl-group to the sn-1 position of sn-glycerol 3-phosphate to form 1-acyl-sn-glycerol 3-phosphate (lysophosphatidic acid or LPA). The next three steps are localized to the endoplasmic reticulum membrane. The enzyme 1-acyl-sn-glycerol-3-phosphate acyltransferase converts LPA into phosphatidic acid (1,2-diacyl-sn-glycerol 3-phosphate) by esterifying an acyl-group to the sn-2 position of the glycerol backbone. Next, magnesium-dependent phosphatidate phosphatase catalyzes the conversion of phosphatidic acid into diacylglycerol. Last, the enzyme diacylglycerol O-acyltransferase synthesizes triacylglycerol from diacylglycerol and a fatty acyl-CoA.

Reactions among these elements:
1. Dihydroxyacetone phosphate + NADH => Glycerol 3-phosphate + NAD; catalysed by Glycerol-3-phosphate dehydrogenase [NAD(+)], cytoplasmic (Gpd1)
2. Eicosadienoyl-CoA + Glycerol 3-phosphate => Coenzyme A + LysoPA(20:2(11Z,14Z)/0:0); catalysed by Glycerol-3-phosphate acyltransferase (Gpam)
3. LysoPA(20:2(11Z,14Z)/0:0) + Eicosatetraenoyl-CoA => Coenzyme A + PA(20:2(11Z,14Z)/20:4(8Z,11Z,14Z,17Z)); catalysed by 1-Acyl-sn-glycerol-3-phosphate acyltransferase (Agpat2)
4. PA(20:2(11Z,14Z)/20:4(8Z,11Z,14Z,17Z)) + Water => DG(20:2(11Z,14Z)/20:4(8Z,11Z,14Z,17Z)/0:0) + Phosphate; catalysed by Phosphatidate phosphatase (Lpin1)
5. DG(20:2(11Z,14Z)/20:4(8Z,11Z,14Z,17Z)/0:0) + Eicosadienoyl-CoA => TG(20:2(11Z,14Z)/20:4(8Z,11Z,14Z,17Z)/20:2(11Z,14Z)) + Coenzyme A; catalysed by Diacylglycerol O-acyltransferase

Proteins:
Glycerol-3-phosphate dehydrogenase [NAD(+)], cytoplasmic (Gpd1, P13707); Glycerol-3-phosphate dehydrogenase [NAD(+)], cytoplasmic (Gpd1, Q5DTS5); Glycerol-3-phosphate acyltransferase; 1-acyl-sn-glycerol-3-phosphate acyltransferase

Genes in the diagram:
Gpam, Agpat1, Lpin1, Dgat1

Metabolites:
Coenzyme A; DG(20:2(11Z,14Z)/20:4(8Z,11Z,14Z,17Z)/0:0); Dihydroxyacetone phosphate; Eicosadienoyl-CoA; Eicosatetraenoyl-CoA; Glycerol 3-phosphate; Hydrogen Ion; LysoPA(20:2(11Z,14Z)/0:0); NAD; NADH; PA(20:2(11Z,14Z)/20:4(8Z,11Z,14Z,17Z)); Phosphate; TG(20:2(11Z,14Z)/20:4(8Z,11Z,14Z,17Z)/20:2(11Z,14Z)); Water

References:
PMID 3027100, PMID 3755721, PMID 3015943, PMID 1721057, PMID 16682971, PMID 16141072, PMID 9299423, PMID 14656967, PMID 15367102, PMID 11792863, PMID 11138012, PMID 9789033